Alanine and Aspartate Metabolism in Actinomyces meyeri W712
Subsystem of EMBL GEMs Actinomyces meyeri W712, a genome-scale metabolic model of Actinomyces meyeri W712. It holds 7 reactions and 6 genes.
The model file names no subsystems; reactions are grouped by the subsystem or pathway that their identifiers have in BiGG, VMH, KEGG or MetaCyc, so a group may be only a fragment of its pathway.

1. Alanine racemase (ALAR), EC 5.1.1.1
   L-Alanine <-> D-Alanine  (cytosol)
   Genes: WP_050694320.1

2. L-alanine transaminase (ALATA_L), EC 2.6.1.2
   2-Oxoglutarate + L-Alanine <-> L-Glutamate + Pyruvate  (cytosol)
   Genes: WP_050695513.1

3. Aspartate transaminase (ASPTA), EC 2.6.1.1
   2-Oxoglutarate + L-Aspartate <-> L-Glutamate + Oxaloacetate  (cytosol)
   Genes: WP_050694443.1 or WP_050695222.1

4. Aspartate semialdehyde dehydrogenase  irreversible (ASADi), EC 1.2.1.11
   4-Phospho-L-aspartate + H+ + NADPH -> L-Aspartate 4-semialdehyde + NADP+ + Phosphate  (cytosol)

5. L-asparaginase (ASNN), EC 3.5.1.38
   L-Asparagine + H2O -> L-Aspartate + Ammonium  (cytosol)
   Genes: WP_050695125.1

6. L-aspartase (ASPT), EC 4.3.1.1
   L-Aspartate -> Fumarate + Ammonium  (cytosol)
   Genes: WP_050694832.1

7. L-asparaginase (ASNNpp), EC 3.5.1.38
   L-Asparagine + H2O -> L-Aspartate + Ammonium  (periplasm)
   Genes: WP_050695125.1

Genes: WP_050694320.1, WP_050695513.1, WP_050695125.1, WP_050694832.1, WP_050694443.1, WP_050695222.1